Fig3A_workspace (cristalzucsd/Achromobacter_xylosoxidans): genome-scale metabolic model of Achromobacter
File Fig3A_workspace.mat in the GitHub repository cristalzucsd/Achromobacter_xylosoxidans.

The model has 2157 reactions, 1786 metabolites and 1310 genes. Metabolites by compartment: cytosol 1022, periplasm 402, extracellular space 362.

Subsystems (reactions, genes):
- Extracellular exchange: 344, 0
- Transport, Inner Membrane: 275, 243
- Cofactor and Prosthetic Group Biosynthesis: 191, 168
- Alternate Carbon Metabolism: 172, 174
- Glycerophospholipid Metabolism: 158, 31
- Nucleotide Salvage Pathway: 127, 63
- Cell Envelope Biosynthesis: 116, 75
- Transport, Outer Membrane Porin: 93, 38
- Inorganic Ion Transport and Metabolism: 80, 67
- Lipopolysaccharide Biosynthesis / Recycling: 43, 37
- Membrane Lipid Metabolism: 43, 44
- Arginine and Proline Metabolism: 35, 33
- Murein Recycling: 32, 25
- Oxidative Phosphorylation: 31, 77
- Transport reaction: 30, 0
- Transport, Outer Membrane: 29, 14
- Purine and Pyrimidine Biosynthesis: 27, 24
- Tyrosine, Tryptophan, and Phenylalanine Metabolism: 22, 47
- Unassigned: 22, 37
- Valine, Leucine, and Isoleucine Metabolism: 21, 31
- Glycolysis/Gluconeogenesis: 19, 30
- Threonine and Lysine Metabolism: 19, 23
- Glycine and Serine Metabolism: 19, 35
- Methionine Metabolism: 18, 21
- Histidine Metabolism: 14, 18
- Murein Biosynthesis: 14, 13
- Cysteine Metabolism: 13, 36
- Amino Acid Metabolism: 13, 0
- Nitrogen Metabolism: 12, 9
- Citric Acid Cycle: 11, 24
- Pentose Phosphate Pathway: 11, 11
- Pyruvate Metabolism: 10, 15
- Alanine and Aspartate Metabolism: 9, 9
- Exchange Reaction: 9, 0
- Anaplerotic Reactions: 8, 12
- Folate Metabolism: 8, 21
- Metabolite Repair: 8, 2
- Methylglyoxal Metabolism: 6, 8
- Glutamate Metabolism: 6, 12
- Intracellular demand: 6, 0
- Nitrogen metabolism: 6, 10
- Glyoxylate Metabolism: 5, 5
- Biomass and maintenance functions: 4, 2
- Homogentisate Pathway: 4, 5
- Transport via diffusion (extracellular to periplasm): 3, 0
- Transport: 3, 0
- Atrazine Degradation: 2, 6
- Energy metabolism: 2, 14
- tRNA Charging: 1, 1
- Exchange: 1, 0
- Extracellular exchange reaction: 1, 0
- Demand: 1, 0

Biomass reaction E. coli biomass objective function (iML1515) - core - with 75.37 GAM estimate: 0.000714625 10-Formyltetrahydrofolate [cytosol] + 0.000714625 Pyridoxal 5'-phosphate [cytosol] + 0.000492846 Two disacharide linked murein units, tripeptide crosslinked tetrapeptide (A2pm->D-ala) (middle of chain) [periplasm] + 0.192098 L-Threonine [cytosol] + 0.000714625 Reduced glutathione [cytosol] + 0.000714625 Thiamine diphosphate [cytosol] + 0.000255337 Nickel [cytosol] + 0.000546247 Manganese [cytosol] + 2.24322e-05 Molybdopterin guanine dinucleotide [cytosol] + 0.000714625 Siroheme [cytosol] + 0.279582 L-Serine [cytosol] + 0.176177 CTP [cytosol] + 0.000894083 Acetyl-CoA [cytosol] + 0.237993 L-Arginine [cytosol] + 0.315858 L-Aspartate [cytosol] + 0.00109567 Two linked disacharide tripeptide murein units (uncrosslinked, middle of chain) [periplasm] + 0.000714625 5-Methyltetrahydrofolate [cytosol] + 0.00586762 Nicotinamide adenine dinucleotide [cytosol] + 0.00685773 Magnesium [cytosol] + 0.438244 L-Methionine [cytosol] + 0.010287 Ammonium [cytosol] + 0.000714625 Chorismate [cytosol] + 0.000269566 Zinc [cytosol] + 0.000714625 Ubiquinol-8 [cytosol] + 0.550902 L-Tyrosine [cytosol] + 0.0116256 L-Cysteine [cytosol] + 0.000714625 S-Adenosyl-L-methionine [cytosol] + 0.280834 L-Tryptophan [cytosol] + 0.111063 L-Lysine [cytosol] + 75.4606 ATP [cytosol] + 0.000714625 5,6,7,8-Tetrahydrofolate [cytosol] + 0.0197853 DTTP [cytosol] + 0.126409 Phosphatidylethanolamine (dihexadecanoyl, n-C16:0) [periplasm] + 0.0303372 Phosphatidylglycerol (dihexadecanoyl, n-C16:0) [periplasm] + 0.302691 Glycogen [cytosol] + 0.0417704 DCTP [cytosol] + 0.00842653 Cardiolipin (tetrahexadecanoyl, n-C16:0) [periplasm] + 0.000282021 Cardiolipin (tetraoctadec-11-enoyl, n-C18:1) [periplasm] + 0.00423127 Phosphatidylethanolamine (dioctadec-11-enoyl, n-C18:1) [periplasm] + 1.97629e-05 Co2+ [cytosol] + 0.0834495 UTP [cytosol] + 0.154303 Potassium [cytosol] + 0.00530832 Fe2+ [cytosol] + 0.0197611 DATP [cytosol] + 0.00143246 Nicotinamide adenine dinucleotide phosphate [cytosol] + 0.169985 L-Glutamate [cytosol] + 0.385286 L-Isoleucine [cytosol] + 0.000714625 Heme O [cytosol] + 0.00438347 Two linked disacharide tetrapeptide murein units (uncrosslinked, middle of chain) [periplasm] + 0.0839953 L-Glutamine [cytosol] + 0.00101551 Phosphatidylglycerol (dioctadec-11-enoyl, n-C18:1) [periplasm] + 0.00617235 Iron (Fe3+) [cytosol] + 2.24322e-05 Molybdopterin cytosine dinucleotide [cytosol] + 0.166992 L-Alanine [cytosol] + 0.537977 L-Phenylalanine [cytosol] + 0.000714625 5,10-Methylenetetrahydrofolate [cytosol] + 0.000560476 Copper [cytosol] + 0.000176253 Undecaprenyl diphosphate [cytosol] + 0.0152015 KDO(2)-lipid IV(A) [extracellular space] + 70.457 H2O [cytosol] + 0.00411464 Calcium [cytosol] + 0.0813022 Glycine [cytosol] + 9.93425e-05 Malonyl CoA [cytosol] + 0.00443805 Two disacharide linked murein units, tetrapeptide corsslinked tetrapeptide (A2pm->D-ala) (middle of chain) [periplasm] + 0.00411464 Chloride [cytosol] + 0.00802618 Phosphatidylethanolamine (dihexadec-9enoyl, n-C16:1) [periplasm] + 0.00822014 L-Histidine [cytosol] + 2.05534e-05 [2Fe-2S] iron-sulfur cluster [cytosol] + 0.000714625 Riboflavin [cytosol] + 0.00192628 Phosphatidylglycerol (dihexadec-9-enoyl, n-C16:1) [periplasm] + 0.00342926 Sulfate [cytosol] + 0.106617 Putrescine [cytosol] + 0.17603 GTP [cytosol] + 6.4092e-06 Biotin [cytosol] + 0.000714625 Protoheme [cytosol] + 0.00107354 Nicotinamide adenine dinucleotide phosphate - reduced [cytosol] + 0.241178 L-Valine [cytosol] + 0.319096 L-Proline [cytosol] + 5.53361e-06 Molybdate [cytosol] + 0.000205534 [4Fe-4S] iron-sulfur cluster [cytosol] + 0.000144207 Nicotinamide adenine dinucleotide - reduced [cytosol] + 0.00184585 Coenzyme A [cytosol] + 0.192098 L-Asparagine [cytosol] + 0.315858 L-Leucine [cytosol] + 0.00054824 Three disacharide linked murein units (tetrapeptide crosslinked tetrapeptide (A2pm->D-ala) & tetrapeptide corsslinked tetrapeptide (A2pm->D-ala)) (middle of chain) [periplasm] + 0.0417354 DGTP [cytosol] + 0.000714625 Flavin adenine dinucleotide oxidized [cytosol] + 0.000314051 Succinyl-CoA [cytosol] + 0.000535079 Cardiolipin (tetrahexadec-9-enoyl, n-C16:1) [periplasm] => 75.3772 H+ [cytosol] + 75.3772 ADP [cytosol] + 75.3741 Phosphate [cytosol] + 0.642056 Diphosphate [cytosol]

Biomass reaction E. coli biomass objective function (iML1515) - WT - with 75.37 GAM estimate: 0.000223 10-Formyltetrahydrofolate [cytosol] + 0.000223 Pyridoxal 5'-phosphate [cytosol] + 0.000605 Two disacharide linked murein units, tripeptide crosslinked tetrapeptide (A2pm->D-ala) (middle of chain) [periplasm] + 0.246506 L-Threonine [cytosol] + 0.000223 Adenosylcobalamin [cytosol] + 0.000223 Reduced glutathione [cytosol] + 0.000223 Thiamine diphosphate [cytosol] + 0.000307 Nickel [cytosol] + 0.000658 Manganese [cytosol] + 7e-06 Molybdopterin guanine dinucleotide [cytosol] + 0.000223 Siroheme [cytosol] + 0.209684 L-Serine [cytosol] + 0.129799 CTP [cytosol] + 0.000279 Acetyl-CoA [cytosol] + 0.28742 L-Arginine [cytosol] + 0.234232 L-Aspartate [cytosol] + 0.001345 Two linked disacharide tripeptide murein units (uncrosslinked, middle of chain) [periplasm] + 0.000223 5-Methyltetrahydrofolate [cytosol] + 0.001787 Nicotinamide adenine dinucleotide [cytosol] + 0.008253 Magnesium [cytosol] + 0.149336 L-Methionine [cytosol] + 0.012379 Ammonium [cytosol] + 0.000223 Chorismate [cytosol] + 0.000324 Zinc [cytosol] + 0.000223 Ubiquinol-8 [cytosol] + 0.133993 L-Tyrosine [cytosol] + 0.088988 L-Cysteine [cytosol] + 0.000223 S-Adenosyl-L-methionine [cytosol] + 0.055234 L-Tryptophan [cytosol] + 0.333448 L-Lysine [cytosol] + 75.5522 ATP [cytosol] + 0.000223 5,6,7,8-Tetrahydrofolate [cytosol] + 0.024805 DTTP [cytosol] + 0.044164 Phosphatidylethanolamine (dihexadecanoyl, n-C16:0) [periplasm] + 0.010599 Phosphatidylglycerol (dihexadecanoyl, n-C16:0) [periplasm] + 0.154187 Glycogen [cytosol] + 0.025612 DCTP [cytosol] + 0.002944 Cardiolipin (tetrahexadecanoyl, n-C16:0) [periplasm] + 0.00118 Cardiolipin (tetraoctadec-11-enoyl, n-C18:1) [periplasm] + 0.008151 Core oligosaccharide lipid A [extracellular space] + 0.017704 Phosphatidylethanolamine (dioctadec-11-enoyl, n-C18:1) [periplasm] + 2.4e-05 Co2+ [cytosol] + 0.140101 UTP [cytosol] + 0.18569 Potassium [cytosol] + 0.006388 Fe2+ [cytosol] + 0.024805 DATP [cytosol] + 0.000112 Nicotinamide adenine dinucleotide phosphate [cytosol] + 0.255712 L-Glutamate [cytosol] + 0.006744 Spermidine [cytosol] + 0.282306 L-Isoleucine [cytosol] + 0.000223 Heme O [cytosol] + 0.005381 Two linked disacharide tetrapeptide murein units (uncrosslinked, middle of chain) [periplasm] + 0.255712 L-Glutamine [cytosol] + 0.004249 Phosphatidylglycerol (dioctadec-11-enoyl, n-C18:1) [periplasm] + 0.007428 Iron (Fe3+) [cytosol] + 7e-06 Molybdopterin cytosine dinucleotide [cytosol] + 0.499149 L-Alanine [cytosol] + 0.180021 L-Phenylalanine [cytosol] + 0.000223 5,10-Methylenetetrahydrofolate [cytosol] + 0.000223 2-Demethylmenaquinol 8 [cytosol] + 0.000674 Copper [cytosol] + 3e-06 Lipoate (protein bound) [cytosol] + 5.5e-05 Undecaprenyl diphosphate [cytosol] + 70.0288 H2O [cytosol] + 0.004952 Calcium [cytosol] + 0.595297 Glycine [cytosol] + 3.1e-05 Malonyl CoA [cytosol] + 0.005448 Two disacharide linked murein units, tetrapeptide corsslinked tetrapeptide (A2pm->D-ala) (middle of chain) [periplasm] + 0.000223 Menaquinol 8 [cytosol] + 0.004952 Chloride [cytosol] + 0.03435 Phosphatidylethanolamine (dihexadec-9enoyl, n-C16:1) [periplasm] + 0.092056 L-Histidine [cytosol] + 2.5e-05 [2Fe-2S] iron-sulfur cluster [cytosol] + 0.000223 Riboflavin [cytosol] + 0.008244 Phosphatidylglycerol (dihexadec-9-enoyl, n-C16:1) [periplasm] + 0.004126 Sulfate [cytosol] + 0.03327 Putrescine [cytosol] + 0.209121 GTP [cytosol] + 2e-06 Biotin [cytosol] + 0.000223 Protoheme [cytosol] + 0.000335 Nicotinamide adenine dinucleotide phosphate - reduced [cytosol] + 0.411184 L-Valine [cytosol] + 0.214798 L-Proline [cytosol] + 7e-06 Molybdate [cytosol] + 0.000248 [4Fe-4S] iron-sulfur cluster [cytosol] + 4.5e-05 Nicotinamide adenine dinucleotide - reduced [cytosol] + 0.000168 Coenzyme A [cytosol] + 0.234232 L-Asparagine [cytosol] + 0.437778 L-Leucine [cytosol] + 0.000223 Enterochelin [cytosol] + 0.000673 Three disacharide linked murein units (tetrapeptide crosslinked tetrapeptide (A2pm->D-ala) & tetrapeptide corsslinked tetrapeptide (A2pm->D-ala)) (middle of chain) [periplasm] + 0.025612 DGTP [cytosol] + 0.000223 Flavin adenine dinucleotide oxidized [cytosol] + 9.8e-05 Succinyl-CoA [cytosol] + 0.00229 Cardiolipin (tetrahexadec-9-enoyl, n-C16:1) [periplasm] => 75.3772 H+ [cytosol] + 75.3772 ADP [cytosol] + 75.3732 Phosphate [cytosol] + 0.749831 Diphosphate [cytosol]